Fatty acid oxidation in Homo sapiens (part 3 of 3)
Subsystem of blankName (QuantitativeBiology/ai-hackathon-humangem), a genome-scale metabolic model of Homo sapiens. It holds 441 reactions and 70 genes.

reaction | equation | compartment | EC | gene rule | PMID
MAR03474 | H+ + NADPH + 3-oxo-tetracosa-9,12,15,18-all-cis-tetraenoyl-CoA ⇌ NADP+ + 3(S)-hydroxy-tetracosa-12,15,18,21-all-cis-tetraenoyl-CoA | endoplasmic reticulum | 6.2.1.3 | ELOVL1 | 10970790
MAR03479 | 3(S)-hydroxy-tetracosa-12,15,18,21-all-cis-tetraenoyl-CoA ⇌ H2O + 2-trans-9,12,15,18-all-cis-tetracosapentaenoyl-CoA | endoplasmic reticulum | - | ELOVL1 | 10970790
MAR03442 | H+ + NADPH + 2-trans-9,12,15,18-all-cis-tetracosapentaenoyl-CoA ⇌ (9Z,12Z,15Z,18Z)-tetracosatetraenoyl-CoA + NADP+ | endoplasmic reticulum | - | ELOVL1 | 10970790
MAR03535 | 3(S)-hydroxy-tetracosa-12,15,18,21-all-cis-tetraenoyl-CoA ⇌ H2O + trans,cis,cis,cis,cis-2,12,15,18,21-tetracosapentaenoyl-CoA | endoplasmic reticulum | - | ELOVL1 | 10970790
MAR03507 | H+ + NADPH + trans,cis,cis,cis,cis-2,12,15,18,21-tetracosapentaenoyl-CoA ⇌ 12,15,18,21-tetracosatetraenoyl-CoA + NADP+ | endoplasmic reticulum | - | ELOVL1 | 10970790
MAR03404 | (5Z,8Z,11Z,14Z,17Z)-eicosapentaenoyl-CoA + H+ + malonyl-CoA → CO2 + CoA + 3-oxo-docosa-7,10,13,16,19-all-cis-pentaenoyl-CoA | endoplasmic reticulum | 1.2.1.48 | ELOVL5 or ELOVL1 or ELOVL6 or ELOVL2 | 10970790
MAR03405 | H+ + NADPH + 3-oxo-docosa-7,10,13,16,19-all-cis-pentaenoyl-CoA ⇌ NADP+ + 3(S)-hydroxy-docosa-7,10,13,16,19-all-cis-pentaenoyl-CoA | endoplasmic reticulum | 6.2.1.24 | ELOVL1 | 10970790
MAR03410 | 3(S)-hydroxy-docosa-7,10,13,16,19-all-cis-pentaenoyl-CoA ⇌ H2O + 2-trans-7,10,13,16,19-all-cis-docosahexaenoyl-CoA | endoplasmic reticulum | 1.2.1.48 | ELOVL1 | 10970790
MAR03403 | H+ + NADPH + 2-trans-7,10,13,16,19-all-cis-docosahexaenoyl-CoA ⇌ (7Z,10Z,13Z,16Z,19Z)-docosapentaenoyl-CoA + NADP+ | endoplasmic reticulum | 1.14.11.18 | ELOVL1 | 10970790
MAR03415 | (7Z,10Z,13Z,16Z,19Z)-docosapentaenoyl-CoA + H+ + malonyl-CoA → CO2 + CoA + 3-oxo-all-cis-6,9,12,15,18-tetracosapentaenoyl-CoA | endoplasmic reticulum | 1.1.1.35 | ELOVL5 or ELOVL1 or ELOVL6 or ELOVL2 | 10970790
MAR03417 | H+ + NADPH + 3-oxo-all-cis-6,9,12,15,18-tetracosapentaenoyl-CoA ⇌ NADP+ + 3(S)-hydroxy-tetracosa-9,12,15,18,21-all-cis-pentaenoyl-CoA | endoplasmic reticulum | 1.3.3.6 | ELOVL1 | 10970790
MAR03418 | 3(S)-hydroxy-tetracosa-9,12,15,18,21-all-cis-pentaenoyl-CoA ⇌ H2O + 2-trans-9,12,15,18,21-all-cis-tetracosahexaenoyl-CoA | endoplasmic reticulum | 4.2.1.17 | ELOVL1 | 10970790
MAR03412 | H+ + NADPH + 2-trans-9,12,15,18,21-all-cis-tetracosahexaenoyl-CoA ⇌ NADP+ + Tetracosa-9,12,15,18,21-All-Cis-Pentaenoyl Coenzyme A | endoplasmic reticulum | - | ELOVL1 | 10970790
MAR03437 | (4Z,7Z,10Z,13Z,16Z,19Z)-docosahexaenoyl-CoA + 3 H+ + NADPH ⇌ (7Z,10Z,13Z,16Z)-docosatetraenoyl-CoA + NADP+ | cytosol | - | - | 10970790
MAR03439 | (7Z,10Z,13Z,16Z)-docosatetraenoyl-CoA + malonyl-CoA → CO2 + CoA + H+ + 3-oxo-all-cis-6,9,12,15,18-tetracosapentaenoyl-CoA | cytosol | - | ELOVL5 or ELOVL4 or ELOVL6 or ELOVL2 | 10970790
MAR03438 | (4Z,7Z,10Z,13Z,16Z,19Z)-docosahexaenoyl-CoA + 3 H+ + NADPH ⇌ (7Z,10Z,13Z,16Z)-docosatetraenoyl-CoA + NADP+ | endoplasmic reticulum | - | ELOVL1 | 10970790
MAR03440 | (7Z,10Z,13Z,16Z)-docosatetraenoyl-CoA + malonyl-CoA → CO2 + CoA + H+ + 3-oxo-all-cis-6,9,12,15,18-tetracosapentaenoyl-CoA | endoplasmic reticulum | 1.1.1.50 | ELOVL5 or ELOVL1 or ELOVL6 or ELOVL2 | 10970790
MAR03443 | arachidonyl-CoA + H+ + malonyl-CoA → CO2 + CoA + 3-oxo-docosa-7,10,13,16-all-cis-tetraenoyl-CoA | endoplasmic reticulum | 1.1.1.145 | ELOVL5 or ELOVL1 or ELOVL6 or ELOVL2 | 10970790
MAR03451 | H+ + NADPH + 3-oxo-docosa-7,10,13,16-all-cis-tetraenoyl-CoA ⇌ NADP+ + 3(S)-hydroxy-docosa-7,10,13,16-all-cis-tetraenoyl-CoA | endoplasmic reticulum | - | ELOVL1 | 10970790
MAR03465 | 3(S)-hydroxy-docosa-7,10,13,16-all-cis-tetraenoyl-CoA ⇌ H2O + (2E,7Z,10Z,13Z,16Z)-docosapentaenoyl-CoA | endoplasmic reticulum | - | ELOVL1 | 10970790
MAR03485 | H+ + linoleoyl-CoA + malonyl-CoA → CO2 + CoA + 3-oxoeicosa-cis,cis-11,14-dienoyl-CoA | endoplasmic reticulum | - | ELOVL5 or ELOVL1 or ELOVL6 or ELOVL2 | 10970790
MAR03487 | H+ + NADPH + 3-oxoeicosa-cis,cis-11,14-dienoyl-CoA ⇌ NADP+ + (3S)-hydroxy-eicosa-cis,cis-11,14-dienoyl-CoA | endoplasmic reticulum | - | ELOVL1 | 10970790
MAR03490 | (3S)-hydroxy-eicosa-cis,cis-11,14-dienoyl-CoA ⇌ H2O + trans,cis,cis-2,11,14-eicosatrienoyl-CoA | endoplasmic reticulum | - | ELOVL1 | 10970790
MAR03492 | H+ + NADPH + trans,cis,cis-2,11,14-eicosatrienoyl-CoA ⇌ (11Z,14Z)-eicosadienoyl-CoA + NADP+ | endoplasmic reticulum | - | ELOVL1 | 10970790
MAR03756: Enoyl Coenzyme A Hydratase | 3alpha,7alpha,12alpha-trihydroxy-5beta-cholest-24-enoyl-CoA + H2O ⇌ 24(R),25(R)-Varanoyl Coenzyme A | peroxisome | 4.2.1.17 | EHHADH | 10709654
MAR03764: 3-Hydroxyacyl Coenzyme A Dehydrogenase | NAD+ + 24(R),25(R)-Varanoyl Coenzyme A ⇌ 3alpha,7alpha,12alpha-trihydroxy-5beta-24-oxocholestanoyl-CoA + H+ + NADH | peroxisome | 1.1.1.35 | EHHADH or HSD17B4 | 10709654
MAR03758: 3-Hydroxyacyl Coenzyme A Dehydrogenase | NAD+ + 24(R),25(R)-Varanoyl Coenzyme A ⇌ H+ + NADH + 24-Oxo-25(R)-Trihydroxycoprostanoyl Coenzyme A | cytosol | 1.1.1.35 | - | 10709654
MAR04001: Acyl Coenzyme A Oxidase | FAD + Cis-6-Dodecenoyl Coenzyme A → FADH2 + trans,cis-lauro-2,6-dienoyl-CoA | peroxisome | 1.3.3.6 | ACOX3 or ACOX1 or ACOX2 | 11356164, 7775433
MAR04003: Acyl Coenzyme A Oxidase | 4-cis-decenoyl-CoA + O2 → 2-trans-4-cis-decadienoyl-CoA + H2O2 | mitochondria | 1.3.3.6 | ACOX1 | 11356164, 7775433
MAR04970: Reduction (C10:2->C10:1), Mitochondrial | 2-trans-4-cis-decadienoyl-CoA + H+ + NADPH → NADP+ + trans-3-decenoyl-CoA | mitochondria | - | DECR1 | 7818482
MAR04438: Transport of 2-Methylcrotonoyl Coenzyme A into Cytosol | tiglyl-CoA [mitochondria] ⇌ tiglyl-CoA [cytosol] | several | - | DBI | 20511713, 11859412, 16908521, 8001684
MAR04439: Transport of (R)-3-Hydroxybutanoyl Coenzyme A into Cytosol | (R)-3-hydroxybutanoyl-CoA [mitochondria] ⇌ (R)-3-hydroxybutanoyl-CoA [cytosol] | several | - | DBI | 20511713, 11859412, 16908521, 8001684
MAR04783: Transport of Decanoate (N-C10:0) into the E.R. by Diffusion | decanoic acid [cytosol] ⇌ decanoic acid [endoplasmic reticulum] | several | - | - | 20086080, 16829065, 19801636, 10446294
MAR06348: Fatty Acid Omega Oxidation (Mc10->W-Ohmc10), Endoplasmatic Reticulum | H+ + NADPH + O2 + decanoic acid → H2O + NADP+ + W-Hydroxydecanoicacid | endoplasmic reticulum | - | CYP4F2 and CYP4F3 | 8596483
MAR06724: Transport of W-Hydroxydecanoic Acid by Diffusion | W-Hydroxydecanoicacid [endoplasmic reticulum] ⇌ W-Hydroxydecanoicacid [cytosol] | several | - | - | 10331655, 11478366
MAR06376: Fatty Acid Omega Oxidation (W-Ohmc10->Dc10) | H2O + 2 NAD+ + W-Hydroxydecanoicacid → 3 H+ + 2 NADH + Sebacicacid | cytosol | - | ALDH3A2 and ADH5 | -
MAR06804: Activation of Sebacic Acidd | ATP + CoA + Sebacicacid → AMP + PPi + Sebacoyl Coenzyme A | cytosol | - | - | 16103133
MAR06805: Transport of Sebacic Acid into Cytosol (Diffusion) | Sebacicacid [peroxisome] ⇌ Sebacicacid [cytosol] | several | - | - | 20086080, 16829065, 19801636, 10446294
MAR04805: Absorption Or Uptake of 13-Docosenoic Acid into Cells | ATP [cytosol] + cis-erucic acid [extracellular] + CoA [cytosol] → AMP [cytosol] + PPi [cytosol] + 13-Docosenoyl Coenzyme A [cytosol] | several | - | SLC27A5 or SLC27A6 or SLC27A1 or SLC27A2 or SLC27A3 or SLC27A4 | 16868315, 17901542, 16357361, 17495600
MAR04807: Transport of Docosanoic Acid by Diffusion | behenic acid [cytosol] ⇌ behenic acid [endoplasmic reticulum] | several | - | - | 10331655, 11478365
MAR05425: Fatty Acid Omega Oxidation by Hydroxylases (C22->C22Dc), Endoplasmatic Reticulum | behenic acid + 2 H+ + 3 NADPH + 3 O2 → 4 H2O + 3 NADP+ + Docosanedioicacid | endoplasmic reticulum | - | CYP4F2 and CYP4F3 | 15716582, 19783438
MAR04809: Transport of Docosanedioic Acid by Diffusion | Docosanedioicacid [endoplasmic reticulum] ⇌ Docosanedioicacid [cytosol] | several | - | - | 10331655, 11478366
MAR04813: Excretion of Docosanedioic Acid | Docosanedioicacid [cytosol] ⇌ Docosanedioicacid [extracellular] | several | - | - | 15716582
MAR05427: Fatty Acid Omega Oxidation (C22->W-Ohc22), Endoplasmatic Reticulum | behenic acid + NADPH + O2 → H2O + NADP+ + W-Hydroxydocosanoicacid | endoplasmic reticulum | - | CYP4F2 and CYP4F3 | 15716582, 19783438
MAR06769: Transport of W-Hydroxydocosanoic Acid by Diffusion | W-Hydroxydocosanoicacid [endoplasmic reticulum] ⇌ W-Hydroxydocosanoicacid [cytosol] | several | - | - | 10331655, 11478366
MAR06350: Fatty Acid Omega Oxidation (W-Ohc22->C22Dc) | H2O + 2 NAD+ + W-Hydroxydocosanoicacid → 2 H+ + 2 NADH + Docosanedioicacid | cytosol | - | ALDH3A2 and ADH5 | 15716582
MAR04968: Fatty Acid Beta Oxidation (C10:1->C8:0), Peroxisomal | (2E)-decenoyl-CoA + CoA + H2O + NAD+ → acetyl-CoA + H+ + NADH + octanoyl-CoA | peroxisome | - | ACAA1 and EHHADH and HSD17B4 | 20558530
MAR05069: Fatty Acid Beta Xoidation (C12:1->C10), Peroxisomal | (2E)-dodecenoyl-CoA + CoA + H2O + NAD+ → acetyl-CoA + decanoyl-CoA + H+ + NADH | peroxisome | - | ACAA1 and EHHADH and HSD17B4 | 10709653, 11296696, 11330072, 16766224
MAR05341: Fatty Acid Omega Oxidation (C16->W-Ohc16), Endoplasmatic Reticulum | H+ + NADPH + O2 + palmitate → H2O + NADP+ + 16-hydroxyhexadecanoic acid | endoplasmic reticulum | - | CYP4F2 and CYP4F3 | 4703570, 9827430, 15060085
MAR06773: Transport of W-Hydroxypalmitic Acid by Diffusion | 16-hydroxyhexadecanoic acid [endoplasmic reticulum] ⇌ 16-hydroxyhexadecanoic acid [cytosol] | several | - | - | 10331655, 11478366
MAR06349: Fatty Acid Omega Oxidation (W-Ohc16->C16Dc) | 16-hydroxyhexadecanoic acid + H2O + 2 NAD+ → 3 H+ + 2 NADH + Hexadecanediocacid | cytosol | - | ALDH3A2 and ADH5 | 15060085, 4062873
MAR06498: Transport of Hexadecanedioc Acid by Diffusion | Hexadecanediocacid [cytosol] ⇌ Hexadecanediocacid [endoplasmic reticulum] | several | - | - | 10331655, 11478366
MAR05334: Fatty Acid Activation (C16Dc), Endoplasmatic Reticulum | ATP + CoA + Hexadecanediocacid → AMP + PPi + Hexadecanedioyl Coenzyme A | endoplasmic reticulum | - | ACSL5 | 15060085, 4062873
MAR06499: Transport of Hexadecanedioyl Coa | Hexadecanedioyl Coenzyme A [endoplasmic reticulum] ⇌ Hexadecanedioyl Coenzyme A [cytosol] | several | - | DBI | 20511713, 11859412, 16908521, 8001684
MAR06502: Transport of Hexadecanedioyl Coa | Hexadecanedioyl Coenzyme A [endoplasmic reticulum] → Hexadecanedioyl Coenzyme A [peroxisome] | several | - | DBI | 20511713, 11859412, 16908521, 8001684
MAR05331: Fatty Acid Beta Oxidation (C16Dc->C14Dc), Peroxisomal | CoA + FAD + H2O + NAD+ + Hexadecanedioyl Coenzyme A → acetyl-CoA + FADH2 + H+ + NADH + Tetradecanedioyl Coenzyme A | peroxisome | - | ACAA1 and EHHADH and HSD17B4 and ACOX1 | 15060085, 9827430
MAR05182: Fatty Acid Beta Oxidation (C14Dc->C12Dc), Peroxisomal | CoA + FAD + H2O + NAD+ + Tetradecanedioyl Coenzyme A → acetyl-CoA + FADH2 + H+ + NADH + Dodecanedioyl Coenzyme A | peroxisome | - | ACAA1 and EHHADH and HSD17B4 and ACOX1 | 15060085, 9827430, 12651823
MAR04509: Thioesterification of Dodecanedioyl Coenzyme A for Release into Cytosol | H2O + Dodecanedioyl Coenzyme A → CoA + H+ + Dodecanedioic Acid | peroxisome | - | ACOT8 | 15007068, 18538142, 16141203
MAR04515: Transport of Dodecanedioic Acid by Diffusion | Dodecanedioic Acid [peroxisome] ⇌ Dodecanedioic Acid [cytosol] | several | - | - | 20086080, 16829065, 19801636, 10446294
MAR04511: Activation of Dodecanedioic Acid | ATP + CoA + Dodecanedioic Acid → AMP + PPi + Dodecanedioyl Coenzyme A | cytosol | - | - | 16103133
MAR05100: Fatty Acid Beta Oxidation (C12Dc->C10Dc), Peroxisomal | CoA + FAD + H2O + NAD+ + Dodecanedioyl Coenzyme A → acetyl-CoA + FADH2 + H+ + NADH + Sebacoyl Coenzyme A | peroxisome | - | ACAA1 and EHHADH and HSD17B4 and ACOX1 | 15060085, 9827430, 20543534
MAR05026: Fatty Acid Beta Oxidation (C10Dc->C8Dc) | CoA + FAD + H2O + NAD+ + Sebacoyl Coenzyme A → acetyl-CoA + FADH2 + H+ + NADH + Suberyl Coenzyme A | peroxisome | - | ACAA1 and EHHADH and HSD17B4 and ACOX1 | 15060085, 9827430
MAR06345: Fatty Acid Beta Oxidation (C8Dc->C6Dc), Peroxisomal | CoA + FAD + H2O + NAD+ + Suberyl Coenzyme A → acetyl-CoA + FADH2 + H+ + NADH + Adipoyl Coenzyme A | peroxisome | - | ACAA1 and EHHADH and HSD17B4 and ACOX1 | 15060085, 9827430
MAR04445: Production of Adipoyl Carnitine | L-carnitine + Adipoyl Coenzyme A ⇌ CoA + Adipoyl Carnitine | peroxisome | - | CROT | 15060085, 18264800, 20560540
MAR04447: Thioesterification of Adipoyl Coenzyme A for Release into Cytosol | H2O + Adipoyl Coenzyme A → CoA + H+ + Adipic Acid | peroxisome | - | ACOT8 | 15007068, 18538142, 16141203
MAR04443: Transport into Cytosol (Diffusion) | Adipic Acid [peroxisome] ⇌ Adipic Acid [cytosol] | several | - | - | 20086080, 16829065, 19801636, 10446294
MAR04441: Activation of Adipic Acid for Formation of Adipoyl Carnitine | ATP + CoA + Adipic Acid → AMP + PPi + Adipoyl Coenzyme A | cytosol | - | - | 16103133
MAR06285: Fatty Acid Beta Oxidation (C6Dc->C4Dc), Peroxisomal | CoA + FAD + H2O + NAD+ + Adipoyl Coenzyme A → acetyl-CoA + FADH2 + H+ + NADH + succinyl-CoA | peroxisome | - | ACAA1 and EHHADH and HSD17B4 and ACOX1 | 15060085, 9827430
MAR06847: Production of Succinyl Carnitine | L-carnitine + succinyl-CoA ⇌ CoA + Succinyl Carnitine | peroxisome | - | CROT | 15060085, 18264800, 20560540
MAR06852: Thioesterification of Succinyl Coenzyme A for Release into Cytosol | H2O + succinyl-CoA → CoA + H+ + succinate | peroxisome | - | ACOT8 or ACOT4 | 15007068, 18538142, 16141203
MAR11529: Formation of 3-Hydroxy-Adipoyl Coa | FAD + H2O + Adipoyl Coenzyme A → FADH2 + 3-Hydroxy-Adipoyl Coenzyme A | peroxisome | 1.3.3.6, 4.2.1.17 | (EHHADH and ACOX1) or (ECH1 and ACOX1) | 2739576
MAR11530: Formation of 3-Hydroxy-Adipate | H2O + 3-Hydroxy-Adipoyl Coenzyme A → CoA + H+ + 3-Hydroxy-Adipate | peroxisome | - | - | 2739576
MAR06777: Thioesterification of Suberyl Coenzyme A for Release into Cytosol | H2O + Suberyl Coenzyme A → CoA + H+ + Suberic Acid | peroxisome | - | ACOT8 | 15007068, 18538142, 16141203
MAR06821: Transport of Suberic Acid into Cytosol (Diffusion) | Suberic Acid [peroxisome] ⇌ Suberic Acid [cytosol] | several | - | - | 20086080, 16829065, 19801636, 10446294
MAR06833: Activation of Suberic Acid for Formation of Suberyl Carnitine | ATP + CoA + Suberic Acid → AMP + PPi + Suberyl Coenzyme A | cytosol | - | - | 16103133
MAR06832: Production of Suberyl Carnitine | L-carnitine + Suberyl Coenzyme A ⇌ CoA + Suberyl Carnitine | peroxisome | - | CROT | 15060085, 18264800, 20560540
MAR11539: Formation of 3-Hydoxy-Suberyl Coa | FAD + H2O + Suberyl Coenzyme A → FADH2 + 3-Hydoxy-Suberyl Coenzyme A | peroxisome | 1.3.3.6, 4.2.1.17 | (EHHADH and ACOX1) or (ECH1 and ACOX1) | -
MAR11540: Formation of 3-Hydoxy-Suberic Acid | H2O + 3-Hydoxy-Suberyl Coenzyme A → CoA + H+ + 3-Hydoxy-Suberic Acid | peroxisome | - | - | -
MAR06809: Production of Sebacoyl Carnitine | L-carnitine + Sebacoyl Coenzyme A ⇌ CoA + Sebacoyl Carnitine | peroxisome | - | CROT | 15060085, 18264800, 20560540
MAR06810: Thioesterification of Sebacoylcoa for Release into Cytosol | H2O + Sebacoyl Coenzyme A → CoA + H+ + Sebacicacid | peroxisome | - | ACOT8 | 15007068, 18538142, 16141203
MAR11534: Formation of 3-Hydroxy-Sebacoyl Coa | FAD + H2O + Sebacoyl Coenzyme A → FADH2 + 3-Hydroxy-Sebacoyl Coenzyme A | peroxisome | 1.3.3.6, 4.2.1.17 | (EHHADH and ACOX1) or (ECH1 and ACOX1) | 8295400, 14708889, 1444166
MAR11535: Formation of 3-Hydroxy-Sebacic Acid | H2O + 3-Hydroxy-Sebacoyl Coenzyme A → CoA + H+ + 3-Hydroxy-Sebacic Acid | peroxisome | - | - | 8295400, 14708889, 1444166
MAR05106: Production of Dodecanedioyl Carnitine | L-carnitine + Dodecanedioyl Coenzyme A ⇌ CoA + Dodecanedioyl Carnitine | peroxisome | - | CROT | 15060085, 18264800, 20560540
MAR05343: Fatty Acid Beta Oxidation (C17->C15), Mitochondrial | CoA + FAD + H2O + heptadecanoyl-CoA + NAD+ → acetyl-CoA + FADH2 + H+ + NADH + pentadecanoyl-CoA | mitochondria | - | ACADVL and HADHA and HADHB | 18391478
MAR00755: Beta Oxidation of Long Chain Fatty Acid (Odd Chain) | 6 CoA + 6 FAD + 6 H2O + 6 NAD+ + pentadecanoyl-CoA → 6 acetyl-CoA + 6 FADH2 + 6 H+ + 6 NADH + propanoyl-CoA | mitochondria | 1.3.99.3 | ACADM or ACADS | 2565344
MAR05185: Fatty Acid Beta Oxidation (C15->C13), Mitochondrial | CoA + FAD + H2O + NAD+ + pentadecanoyl-CoA → acetyl-CoA + FADH2 + H+ + NADH + tridecanoyl-CoA | mitochondria | - | ACADVL and HADHA and HADHB | 18391478
MAR05110: Fatty Acid Beta Oxidation (C13->C11), Mitochondrial | CoA + FAD + H2O + NAD+ + tridecanoyl-CoA → acetyl-CoA + FADH2 + H+ + NADH + undecanoyl-CoA | mitochondria | - | ACADVL and HADHA and HADHB | 18391478
MAR05030: Fatty Acid Beta Oxidation (C11->C9), Mitochondrial | CoA + FAD + H2O + NAD+ + undecanoyl-CoA → acetyl-CoA + FADH2 + H+ + NADH + nonanoyl-CoA | mitochondria | - | ACADM and ECHS1 and HADH and ACAA2 | 18391478
MAR06347: Fatty Acid Beta Oxidation (C9->C7), Mitochondrial | CoA + FAD + H2O + NAD+ + nonanoyl-CoA → acetyl-CoA + FADH2 + H+ + heptanoyl-CoA + NADH | mitochondria | - | ACADM and ECHS1 and HADH and ACAA2 | 18391478
MAR06319: Fatty Acid Beta Oxidation (C7->C5), Mitochondrial | CoA + FAD + H2O + heptanoyl-CoA + NAD+ → acetyl-CoA + FADH2 + H+ + NADH + pentanoyl-CoA | mitochondria | - | ACADM and ECHS1 and HADH and ACAA2 | 18391478
MAR05988: Fatty Acid Beta Oxidation (C5->C3), Mitochondrial | CoA + FAD + H2O + NAD+ + pentanoyl-CoA → acetyl-CoA + FADH2 + H+ + NADH + propanoyl-CoA | mitochondria | - | ACADS and ECHS1 and HADH and ACAA2 | 10200137
MAR05380: Fatty Acid Beta Oxidation (C22:5->C22:6), Mitochondrial | (4Z,7Z,10Z,13Z,16Z)-docosapentaenoyl-CoA + FAD → FADH2 + 2,4,7,10,13,16-Docosahexenoyl Coenzyme A | mitochondria | - | ACADVL | 17374501
MAR05404: Fatty Acid Beta Oxidation (C22:6->C22:5), Mitochondrial | H+ + NADPH + 2,4,7,10,13,16-Docosahexenoyl Coenzyme A → NADP+ + 3,7,10,13,16-Docosapentenoyl Coenzyme A | mitochondria | - | DECR1 | 7818482
MAR05383: Isomerization (C22:5), Mitochondrial | 3,7,10,13,16-Docosapentenoyl Coenzyme A → 2,7,10,13,16-Docosapentenoyl Coenzyme A | mitochondria | - | ECI1 | 15351645
MAR05378: Fatty Acid Beta Oxidation (C22:5->C20:4), Mitochondrial | CoA + H2O + NAD+ + 2,7,10,13,16-Docosapentenoyl Coenzyme A → acetyl-CoA + H+ + NADH + 5,8,11,14-Eicosatetraenoyl Coenzyme A | mitochondria | - | HADHA and HADHB | 20195903, 20490924, 17143551
MAR05373: Fatty Acid Beta Oxidation (C20:4->C18:4), Mitochondrial | CoA + FAD + H2O + NAD+ + 5,8,11,14-Eicosatetraenoyl Coenzyme A → acetyl-CoA + FADH2 + H+ + NADH + 3,6,9,12-Octadecatetraenoyl Coenzyme A | mitochondria | - | ACADVL and HADHA and HADHB | 20195903, 20490924, 17143551
MAR05367: Isomerization of (C18:4), Mitochondrial | 3,6,9,12-Octadecatetraenoyl Coenzyme A → 2,6,9,12-Octadecatetraenoyl Coenzyme A | mitochondria | - | ECI1 | 15351645
MAR05360: Fatty Acid Beta Oxidation (C18:4->C16:3), Mitochondrial | CoA + H2O + NAD+ + 2,6,9,12-Octadecatetraenoyl Coenzyme A → (4Z,7Z,10Z)-hexadecatrienoyl-CoA + acetyl-CoA + H+ + NADH | mitochondria | - | HADHA and HADHB | 20195903, 20490924, 17143551
MAR05408: Fatty Acid Beta Oxidation (C22:6->C22:7), Mitochondrial | (4Z,7Z,10Z,13Z,16Z,19Z)-docosahexaenoyl-CoA + FAD → FADH2 + 2,4,7,10,13,16,19-Docosaheptenoyl Coenzyme A | mitochondria | - | ACADVL | 17374501
MAR05412: Fatty Acid Beta Oxidation (C22:7->C22:6), Mitochondrial | H+ + NADPH + 2,4,7,10,13,16,19-Docosaheptenoyl Coenzyme A → NADP+ + 3,7,10,13,16,19-Docosahexenoyl Coenzyme A | mitochondria | - | DECR1 | 7818482
MAR05410: Isomerization (C22:6), Mitochondrial | 3,7,10,13,16,19-Docosahexenoyl Coenzyme A → 2,7,10,13,16,19-Docosahexenoyl Coenzyme A | mitochondria | - | ECI1 | 15351645
MAR05403: Fatty Acid Beta Oxidation (C22:6->C20:5), Mitochondrial | CoA + H2O + NAD+ + 2,7,10,13,16,19-Docosahexenoyl Coenzyme A → acetyl-CoA + H+ + NADH + 5,8,11,14,17-Eicosapentenoyl Coenzyme A | mitochondria | - | ACADVL and HADHA and HADHB | 20195903, 20490924, 17143551
MAR05376: Fatty Acid Beta Oxidation (C20:5->C18:5), Mitochondrial | CoA + FAD + H2O + NAD+ + 5,8,11,14,17-Eicosapentenoyl Coenzyme A → acetyl-CoA + FADH2 + H+ + NADH + 3,6,9,12,15-Octadecapentenoyl Coenzyme A | mitochondria | - | ACADVL and HADHA and HADHB | 20195903, 20490924, 17143551
MAR05370: Isomerization (C18:5), Mitochondrial | 3,6,9,12,15-Octadecapentenoyl Coenzyme A → 2,6,9,12,15-Octadecapentenoyl Coenzyme A | mitochondria | - | ECI1 | 15351645
MAR05369: Fatty Acid Beta Oxidation (C18:5->C16:4), Mitochondrial | CoA + H2O + NAD+ + 2,6,9,12,15-Octadecapentenoyl Coenzyme A → acetyl-CoA + H+ + NADH + 4,7,10,13-Hexadecatetraenoyl Coenzyme A | mitochondria | - | ACADVL and HADHA and HADHB | 20195903, 20490924, 17143551
MAR11752: Hydrolysis of 5, 8, 11, 14, 17-Eicosapentenoylcoa to 5, 8, 11, 14, 17-Eicosapentenoic Acid | H2O + 5,8,11,14,17-Eicosapentenoyl Coenzyme A → CoA + H+ + 5,8,11,14,17-Eicosapentenoic Acid | mitochondria | 3.1.2.2 | ACOT7 or ACOT8 or ACOT13 or ACOT2 | 11755680
MAR05428: Fatty Acid Beta Oxidation (C24:1->C22:1), Peroxisomal | (15Z)-tetracosenoyl-CoA + CoA + FAD + H2O + NAD+ → acetyl-CoA + FADH2 + H+ + NADH + 13-Docosenoyl Coenzyme A | peroxisome | - | ACAA1 and EHHADH and HSD17B4 and ACOX1 | 20626744
MAR05377: Fatty Acid Beta Oxidation (C22:1->C20:1), Peroxisomal | CoA + FAD + H2O + NAD+ + 13-Docosenoyl Coenzyme A → acetyl-CoA + FADH2 + H+ + NADH + 11-Eicosenoyl Coenzyme A | peroxisome | - | ACAA1 and EHHADH and HSD17B4 and ACOX1 | 20626744
MAR05372: Fatty Acid Beta Xoidation (C20:1->C18:1), Peroxisomal | CoA + FAD + H2O + NAD+ + 11-Eicosenoyl Coenzyme A → acetyl-CoA + FADH2 + H+ + NADH + 9-Octadecenoyl Coenzyme A | peroxisome | - | ACAA1 and EHHADH and HSD17B4 and ACOX1 | 20626744, 3821403
MAR05350: Fatty Acid Beta Xoidation (C18:1->C16:1), Peroxisomal | CoA + FAD + H2O + NAD+ + 9-Octadecenoyl Coenzyme A → 7-hexadecenoyl-CoA + acetyl-CoA + FADH2 + H+ + NADH | peroxisome | - | ACAA1 and EHHADH and HSD17B4 and ACOX1 | 10709653, 11296696, 11330072, 16766224, 3821403
MAR05189: Fatty Acid Beta Xoidation (C16:1->C14:1), Peroxisomal | 7-hexadecenoyl-CoA + CoA + FAD + H2O + NAD+ → 5-tetradecenoyl-CoA + acetyl-CoA + FADH2 + H+ + NADH | peroxisome | - | ACAA1 and EHHADH and HSD17B4 and ACOX1 | 10709653, 11296696, 11330072, 16766224
MAR05119: Fatty Acid Beta Xoidation (C14:1->C12:1), Peroxisomal | 5-tetradecenoyl-CoA + CoA + FAD + H2O + NAD+ → (3Z)-dodecenoyl-CoA + acetyl-CoA + FADH2 + H+ + NADH | peroxisome | - | ACAA1 and EHHADH and HSD17B4 and ACOX1 | 10709653, 11296696, 11330072, 16766224
MAR05999: Fatty Acid Beta Oxidation (C5->C5Oh), Mitochondrial | 3-methylcrotonyl-CoA + H2O → 3-Hydroxyisovaleryl Coenzyme A | mitochondria | - | AUH | 8582058
MAR06503: Transport of 3-Hydroxyisovalerylcoa from Mitochondria into the Cytosol | 3-Hydroxyisovaleryl Coenzyme A [mitochondria] ⇌ 3-Hydroxyisovaleryl Coenzyme A [cytosol] | several | - | DBI | 20511713, 11859412, 16908521, 8001684
MAR06346: Fatty Acid Beta Oxidation (C9Br->C7Br), Mitochondrial | CoA + FAD + H2O + NAD+ + 4,8-Dimethylnonanoyl Coenzyme A → acetyl-CoA + FADH2 + H+ + NADH + 2,6-Dimethyl Heptanoyl Coenzyme A | mitochondria | - | - | 9469587, 9714723, 11591435
MAR06452: Fatty Acid Beta Oxidation Trans (C18:2->C16:2), Mitochondrial | (6Z,9Z)-octadecadienoyl-CoA + CoA + FAD + H2O + NAD+ → acetyl-CoA + FADH2 + H+ + NADH + Trans7,10-Hexadecadienoyl Coenzyme A | mitochondria | - | ACADVL and HADHA and HADHB | 20195903, 20490924, 17143551
MAR05192: Fatty Acid Beta Oxidation (C16:2->C16:2Oh), Mitochondrial | FAD + H2O + Trans7,10-Hexadecadienoyl Coenzyme A → FADH2 + 3-Hydroxy Trans7,10-Hexadecadienoyl Coenzyme A | mitochondria | - | ACADVL and HADHA | 21281499
MAR04616: Transport of 3-Hydroxy Trans7, 10-Hexadecadienoylcoa from Mitochondria into Cytosol | 3-Hydroxy Trans7,10-Hexadecadienoyl Coenzyme A [mitochondria] ⇌ 3-Hydroxy Trans7,10-Hexadecadienoyl Coenzyme A [cytosol] | several | - | DBI | 20511713, 11859412, 16908521, 8001684
MAR06449: Fatty Acid Beta Oxidation Trans (C16:2->C14:2), Mitochondrial | CoA + FAD + H2O + NAD+ + Trans7,10-Hexadecadienoyl Coenzyme A → acetyl-CoA + FADH2 + H+ + NADH + Trans5,8Tetradecadienoyl Coenzyme A | mitochondria | - | ACADVL and HADHA and HADHB | 20195903, 20490924, 17143551
MAR05176: Fatty Acid Beta Oxidation (C14:2->C14:2Oh), Mitochondrial | FAD + H2O + Trans5,8Tetradecadienoyl Coenzyme A → FADH2 + 3-Hydroxy Trans5,8Tetradecadienoyl Coenzyme A | mitochondria | - | ACADVL and HADHA | 21281499
MAR04578: Transport of 3-Hydroxytetradeca Dienoyl Coenzyme A from Mitochondria into Cytosol | 3-Hydroxy Trans5,8Tetradecadienoyl Coenzyme A [mitochondria] ⇌ 3-Hydroxy Trans5,8Tetradecadienoyl Coenzyme A [cytosol] | several | - | DBI | 20511713, 11859412, 16908521, 8001684
MAR06437: Fatty Acid Beta Oxidation Trans (C14:2->C12:2), Mitochondrial | CoA + FAD + H2O + NAD+ + Trans5,8Tetradecadienoyl Coenzyme A → acetyl-CoA + FADH2 + H+ + NADH + Trans3,6Dodecadienoyl Coenzyme A | mitochondria | - | ACADVL and HADHA and HADHB | 20195903, 20490924, 17143551
MAR06418: Isomerization Trans (C12:2), Mitochondrial | Trans3,6Dodecadienoyl Coenzyme A → Trans2,6Dodecadienoyl Coenzyme A | mitochondria | - | ECI1 | 15351645
MAR06407: Fatty Acid Beta Oxidation Trans (C12:2->C10:1), Mitochondrial | CoA + H2O + NAD+ + Trans2,6Dodecadienoyl Coenzyme A → acetyl-CoA + H+ + NADH + Trans4Decenoyl Coenzyme A | mitochondria | - | ECHS1 and HADH and ACAA2 | 20195903, 20490924, 17143551
MAR06378: Fatty Acid Beta Oxidation Trans (C10:1->C10:2), Mitochondrial | FAD + Trans4Decenoyl Coenzyme A → FADH2 + Cis2Trans4Decadienoyl Coenzyme A | mitochondria | - | ACADM | 15337167
MAR06390: Fatty Acid Beta Oxidation Trans (C10:2->C10:1), Mitochondrial | H+ + NADPH + Cis2Trans4Decadienoyl Coenzyme A → NADP+ + trans-3-decenoyl-CoA | mitochondria | - | DECR1 | 7818482
MAR11736: Hydrolysis of Trans7, 10-Hexadecadienoylcoa to 7Z, 10Z-Hexadecadienoic Acid | H2O + Trans7,10-Hexadecadienoyl Coenzyme A → CoA + H+ + 7Z,10Z-Hexadecadienoic Acid | mitochondria | 3.1.2.2 | ACOT7 or ACOT8 or ACOT13 or ACOT2 | 11755680
MAR06485: Transport of Glutaryl Coenzyme A from Mitochondria into Cytosol | glutaryl-CoA [mitochondria] ⇌ glutaryl-CoA [cytosol] | several | - | DBI | 20511713, 11859412, 16908521, 8001684
MAR06487: Transport of (S)-3-Hydroxydecanoyl Coenzyme A from Mitochondria into the Cytosol | (S)-hydroxydecanoyl-CoA [mitochondria] ⇌ (S)-hydroxydecanoyl-CoA [cytosol] | several | - | DBI | 20511713, 11859412, 16908521, 8001684
MAR06593: Transport of Isovaleryl Coenzyme A from Mitochondria into Cytosol | isovaleryl-CoA [mitochondria] → isovaleryl-CoA [cytosol] | several | - | DBI | 20511713, 11859412, 16908521, 8001684
MAR06604: Uptake of Vaccenic Acid | ATP [cytosol] + cis-vaccenic acid [extracellular] + CoA [cytosol] → AMP [cytosol] + PPi [cytosol] + 11-Octadecenoyl Coenzyme A [cytosol] | several | - | SLC27A5 or SLC27A6 or SLC27A1 or SLC27A2 or SLC27A3 or SLC27A4 | 16868315, 17901542, 16357361, 17495600
MAR06846: Activation of Succinate | ATP + CoA + succinate → AMP + PPi + succinyl-CoA | cytosol | - | - | 16103133
MAR09948: Acylcoa Hydrolase, Cis, Cis-11, 14-Eicosadienoyl Coenzyme A | (11Z,14Z)-eicosadienoyl-CoA + H2O → CoA + H+ + Cis,Cis-11,14-Eicosadienoic Acid | cytosol | 3.1.2.2 | - | -
MAR09950: Hydrolysis of Tetradecadienoyl Coenzyme A to Cis-5, 8-Tetradecadienoic Acid | H2O + Tetradecadienoyl Coenzyme A → CoA + H+ + Cia-5,8, Tetradecadienoic Acid | cytosol | 3.1.2.2 | - | -
MAR11294: Hydrolysis of Fatty Acyl Coenzyme A (14:1) | H2O + Tetradecenoyl Coenzyme A (N-C14:1) → (9E)-tetradecenoic acid + CoA + H+ | cytosol | - | ACOT1 | -
MAR11544: Hexanoyl-CoA hydrolase | H2O + hexanoyl-CoA → CoA + H+ + hexanoic acid | cytosol | 3.1.2.2 | ACOT12 | 8371066
MAR11545: Formation of 5-Hydroxy-Hexanoate | H+ + hexanoic acid + NADPH + O2 → H2O + NADP+ + 5-Hydroxyhexanoic Acid | cytosol | - | - | 8371066
MAR11548: Formation of 7-Hydroxy-Octanoate | H+ + NADPH + O2 + octanoic acid → H2O + NADP+ + 7-Hydroxy-Octanoate | cytosol | - | - | 8799296, 2094705
MAR11551: Formation of Ethylmalonyl Coa | butyryl-CoA + CO2 → H+ + Ethylmalonyl Coenzyme A | cytosol | - | - | 500826, 8283379, 22133302, 8725270
MAR11552: Formation of Ethylmalonic Acid | H2O + Ethylmalonyl Coenzyme A → CoA + H+ + Ethylmalonic Acid | cytosol | - | - | 500826, 8283379, 22133302, 8725270
MAR11558: Formation of Methyl-Succinyl Coa | Ethylmalonyl Coenzyme A → Methyl-Succinyl Coenzyme A | cytosol | 1.1.1.27 | - | 8799296, 2094705
MAR11559: Formation of Methyl-Succinate | H2O + Methyl-Succinyl Coenzyme A → CoA + H+ + Methyl-Succinate | cytosol | - | - | 8799296, 2094705
MAR11744: Dehydrogenation of Heptadecanoyl Coa | FAD + heptadecanoyl-CoA → FADH2 + Trans-Delta-2-Heptadecanoyl Coenzyme A | mitochondria | 1.3.8.8 | ACADL | -
MAR11745: Hydrolysis of Heptadecenoyl Coa | H2O + Trans-Delta-2-Heptadecanoyl Coenzyme A → CoA + H+ + Trans-Delta-2-Heptadecanoic Acid | mitochondria | 3.1.2.2 | ACOT7 or ACOT8 or ACOT13 or ACOT2 | 11755680
MAR11749: Hydrolysis of Trans, Cis, Cis-2, 11, 14-Eicosatrienoyl Coenzyme A to Trans, Cis, Cis-2, 11, 14-Eicosatrienoic Acid | H2O + trans,cis,cis-2,11,14-eicosatrienoyl-CoA → CoA + H+ + Trans,Cis,Cis-2,11,14-Eicosatrienoic Acid | cytosol | 3.1.2.2 | ACOT7 or ACOT13 or ACOT11 or ACOT1 | 11755680